A KEGG organism pathway
Organism: Burkholderia pseudomallei TSV202 (Prokaryotes > Bacteria > Betaproteobacteria > Burkholderia)
Genes are placed on KEGG's reference pathway by orthology. The organism may not use every step.

Reactions:
Chorismate <=> Isochorismate (R01717, EC 5.4.4.2). Catalysed by salicylate biosynthesis isochorismate synthase: X994_4037.
Isochorismate => Salicylate. Isochorismate <=> Salicylate + Pyruvate (R06602, EC 4.2.99.21). Catalysed by isochorismate pyruvate lyase: pchB (X994_4036).

Other genes on the map:
X994_4034: AMP-binding enzyme family protein [K12238; EC 6.2.1.61]
X994_4032: amino acid adenylation domain protein [K12239; EC 6.2.1.69]
X994_4031: amino acid adenylation domain protein [K12240; EC 6.2.1.69]
X994_4030: thiazolinyl imide reductase family protein [K12241]

The pathway described above: Biosynthesis of siderophore group nonribosomal peptides - Burkholderia pseudomallei TSV202
KEGG pathway but01053
Class: Metabolism > Metabolism of terpenoids and polyketides
